One subsystem of filtered-Reactions.tbl (DriesClose/Validation-PaRMMoSaHN), a genome-scale metabolic model of an organism or community that the file does not name: 30 reactions and 5 genes.

1. UDPglucose 4-epimerase, EC 5.1.3.2
   UDP-glucose ⇌ UDP-galactose  (cytosol)
   Genes: OCPOBL_00015

2. UDPglucose:alpha-D-galactose-1-phosphate uridylyltransferase, EC 2.7.7.12
   UDP-glucose + D-Galactose 1-phosphate ⇌ UDP-galactose + Glucose-1-phosphate  (cytosol)
   Genes: OCPOBL_05035

3. UDP-N-acetyl-D-glucosamine 4-epimerase, EC 5.1.3.2
   UDP-N-acetylglucosamine ⇌ UDP-N-acetyl-D-galactosamine  (cytosol)
   Genes: OCPOBL_00015

4. Galactosylglycerol galactohydrolase, EC 3.2.1.22
   H2O + Galactosylglycerol → Glycerol + Galactose  (cytosol)
   Genes: OCPOBL_20190 or OCPOBL_20240

5. ATP:D-galactose 1-phosphotransferase, EC 2.7.1.6
   ATP + Galactose → H+ + ADP + D-Galactose 1-phosphate  (cytosol)
   Genes: OCPOBL_05030

6. 3-O-alpha-D-Galactosyl-1D-myo-inositol galactohydrolase, EC 3.2.1.22
   H2O + Galactinol → Galactose + L-Inositol  (cytosol)
   Genes: OCPOBL_20190 or OCPOBL_20240

7. Epimelibiose galactohydrolase, EC 3.2.1.22
   H2O + Epimelibiose → Galactose + D-Mannose  (cytosol)
   Genes: OCPOBL_20190 or OCPOBL_20240

8. Melibiitol galactohydrolase, EC 3.2.1.22
   H2O + Melibiitol → Sorbitol + Galactose  (cytosol)
   Genes: OCPOBL_20190 or OCPOBL_20240

9. dTDPglucose 4-epimerase, EC 5.1.3.2
   dTDPglucose ⇌ dTDP-galactose  (cytosol)
   Genes: OCPOBL_00015

10. a-galactosidase (stachyose), EC 3.2.1.22
   H2O + Stachyose → Melitose + Galactose  (cytosol)
   Genes: OCPOBL_20190 or OCPOBL_20240

11. Raffinose galactohydrolase, EC 3.2.1.22
   H2O + Melitose → Sucrose + Galactose  (cytosol)
   Genes: OCPOBL_20190 or OCPOBL_20240

12. Raffinose galactohydrolase, EC 3.2.1.22
   H2O + Melitose → Sucrose + beta D-Galactose  (cytosol)
   Genes: OCPOBL_20190 or OCPOBL_20240

13. ATP:D-galactose 1-phosphotransferase, EC 2.7.1.6
   ATP + beta D-Galactose → H+ + ADP + D-Galactose 1-phosphate  (cytosol)
   Genes: OCPOBL_05030

14. alpha-galactosidase, putative / melibiase, putative / alpha-D-galactoside galactohydrolase, putative, EC 3.2.1.22
   H2O + Digalactosylceramide ⇌ Galactose + Cerebroside  (cytosol)
   Genes: OCPOBL_20190 or OCPOBL_20240

15. alpha-galactosidase, putative / melibiase, putative / alpha-D-galactoside galactohydrolase, putative, EC 3.2.1.22
   H2O + DGDG ⇌ Galactose + MGDG  (cytosol)
   Genes: OCPOBL_20190 or OCPOBL_20240

16. rxn03838, EC 3.2.1.22
   H2O + Manninotriose → Galactose + Melibiose  (cytosol)
   Genes: OCPOBL_20190 or OCPOBL_20240

17. melibiose galactohydrolase, EC 3.2.1.22
   H2O + Melibiose → D-Glucose + Galactose  (cytosol)
   Genes: OCPOBL_20190 or OCPOBL_20240

18. alpha-D-galactosidase, EC 3.2.1.22
   H2O + Melibiose → beta-D-Glucose + alpha-D-Galactose  (cytosol)
   Genes: OCPOBL_20190 or OCPOBL_20240

19. melibiose galactohydrolase, EC 3.2.1.22
   H2O + Melibiose → ALPHA-D-GLUCOSE + alpha-D-Galactose  (cytosol)
   Genes: OCPOBL_20190 or OCPOBL_20240

20. Digalactosylceramide galactohydrolase, EC 3.2.1.22
   H2O + Digalactosylceramide → Galactose + Cerebroside  (cytosol)
   Genes: OCPOBL_20190 or OCPOBL_20240

21. Digalactosyl-diacylglycerol galactohydrolase, EC 3.2.1.22
   H2O + DGDG → Galactose + MGDG  (cytosol)
   Genes: OCPOBL_20190 or OCPOBL_20240

22. Galactosylglycerol galactohydrolase, EC 3.2.1.22
   H2O + Galactosylglycerol → Glycerol + beta D-Galactose  (cytosol)
   Genes: OCPOBL_20190 or OCPOBL_20240

23. 1-alpha-D-Galactosyl-myo-inositol galactohydrolase, EC 3.2.1.22
   H2O + Galactinol → L-Inositol + beta D-Galactose  (cytosol)
   Genes: OCPOBL_20190 or OCPOBL_20240

24. Epimelibiose galactohydrolase, EC 3.2.1.22
   H2O + Epimelibiose → alpha-D-Galactose + ALPHA-D-MANNOSE  (cytosol)
   Genes: OCPOBL_20190 or OCPOBL_20240

25. Melibiitol galactohydrolase, EC 3.2.1.22
   H2O + Melibiitol → Sorbitol + beta D-Galactose  (cytosol)
   Genes: OCPOBL_20190 or OCPOBL_20240

26. R03634, EC 3.2.1.22
   H2O + Stachyose → Melitose + beta D-Galactose  (cytosol)
   Genes: OCPOBL_20190 or OCPOBL_20240

27. Digalactosylceramide galactohydrolase, EC 3.2.1.22
   H2O + Digalactosylceramide → beta D-Galactose + Cerebroside  (cytosol)
   Genes: OCPOBL_20190 or OCPOBL_20240

28. Digalactosylceramide galactohydrolase, EC 3.2.1.22
   H2O + Digalactosylceramide → Cerebroside + alpha-D-Galactose  (cytosol)
   Genes: OCPOBL_20190 or OCPOBL_20240

29. Digalactosyl-diacylglycerol galactohydrolase, EC 3.2.1.22
   H2O + 2,3-Di-O-acyl-1-O-(6-O-alpha-D-galactosyl-beta-D-galactosyl)-D- glycerol → beta D-Galactose + MGDG  (cytosol)
   Genes: OCPOBL_20190 or OCPOBL_20240

30. Digalactosyl-diacylglycerol galactohydrolase, EC 3.2.1.22
   H2O + 2,3-Di-O-acyl-1-O-(6-O-alpha-D-galactosyl-beta-D-galactosyl)-D- glycerol → MGDG + alpha-D-Galactose  (cytosol)
   Genes: OCPOBL_20190 or OCPOBL_20240

Genes: OCPOBL_00015, OCPOBL_05035, OCPOBL_05030, OCPOBL_20190, OCPOBL_20240

Subsystem: stachyose degradation